Glycolysis / Gluconeogenesis in Shigella flexneri 2002017
Subsystem of Shigella flexneri 2002017_GCF_000022245.1.seed (wupeng1998/PEAR), a genome-scale metabolic model of Shigella flexneri 2002017. It holds 18 reactions and 31 genes.
The model file names no subsystems; reactions are grouped by the subsystem or pathway that their identifiers have in BiGG, VMH, KEGG or MetaCyc, so a group may be only a fragment of its pathway.

1. ATP:oxaloacetate carboxy-lyase (transphosphorylating;phosphoenolpyruvate-forming) (rxn00247_c0), EC 4.1.1.49
   ATP + Oxaloacetate -> ADP + CO2 + Phosphoenolpyruvate  (cytosol)
   Genes: WP_001265668.1

2. 2-phospho-D-glycerate hydro-lyase (phosphoenolpyruvate-forming) (rxn00459_c0), EC 4.2.1.11
   2-Phospho-D-glycerate <-> H2O + Phosphoenolpyruvate  (cytosol)
   Genes: WP_000036723.1

3. Salicin 6-phosphate glucohydrolase (rxn03482_c0), EC 3.2.1.86
   H2O + Salicin-6P -> beta-D-Glucose 6-phosphate + Saligenin  (cytosol)
   Genes: WP_005051722.1

4. beta-D-Glucose 6-phosphate ketol-isomerase (rxn02380_c0), EC 5.3.1.9
   beta-D-Glucose 6-phosphate <-> D-fructose-6-phosphate  (cytosol)
   Genes: WP_000789994.1

5. D-Glyceraldehyde-3-phosphate:NAD+ oxidoreductase(phosphorylating) (rxn00781_c0), EC 1.2.1.12, 1.2.1.59
   NAD + Phosphate + Glyceraldehyde3-phosphate <-> NADH + H+ + 1,3-Bisphospho-D-glycerate  (cytosol)
   Genes: WP_000153502.1

6. ATP:3-phospho-D-glycerate 1-phosphotransferase (rxn01100_c0), EC 2.7.2.3
   ATP + 3-Phosphoglycerate <-> ADP + 1,3-Bisphospho-D-glycerate  (cytosol)
   Genes: WP_000111269.1

7. (S)-Lactate:NAD+ oxidoreductase (rxn00499_c0), EC 1.1.1.27
   NAD + L-Lactate <-> NADH + Pyruvate + H+  (cytosol)
   Genes: WP_000586964.1

8. ATP:pyruvate 2-O-phosphotransferase (rxn00148_c0), EC 2.7.1.40
   ATP + Pyruvate -> ADP + Phosphoenolpyruvate + H+  (cytosol)
   Genes: WP_000044417.1 or WP_005050332.1

9. pyruvate:thiamin diphosphate acetaldehydetransferase (decarboxylating) (rxn00011_c0), EC 1.2.4.1, 2.2.1.6, 4.1.1.1
   Pyruvate + TPP + H+ -> CO2 + 2-Hydroxyethyl-ThPP  (cytosol)
   Genes: WP_000003825.1 or ((WP_000983255.1 or WP_001181711.1 or WP_001252744.1) and (WP_000168493.1 or WP_000425676.1 or WP_001012613.1))

10. 2-(alpha-Hydroxyethyl)thiamine diphosphate:lipoamide (rxn02342_c0), EC 1.2.4.1
   Lipoamide + 2-Hydroxyethyl-ThPP <-> TPP + S-Acetyldihydrolipoamide  (cytosol)
   Genes: WP_000003825.1

11. acetyl-CoA:enzyme N6-(dihydrolipoyl)lysine S-acetyltransferase (rxn01871_c0), EC 2.3.1.12
   Acetyl-CoA + Dihydrolipoamide <-> CoA + S-Acetyldihydrolipoamide  (cytosol)
   Genes: WP_000963541.1

12. D-glyceraldehyde-3-phosphate aldose-ketose-isomerase (rxn00747_c0), EC 5.3.1.1
   Glyceraldehyde3-phosphate <-> Glycerone-phosphate  (cytosol)
   Genes: WP_001216325.1

13. Arbutin 6-phosphate glucohydrolase (rxn03481_c0), EC 3.2.1.86
   H2O + Arbutin-6P -> Quinol + beta-D-Glucose 6-phosphate  (cytosol)
   Genes: WP_005051722.1

14. 2-Phospho-D-glycerate 2,3-phosphomutase (rxn01106_c0), EC 5.4.2.1, 5.4.2.11, 5.4.2.12
   2-Phospho-D-glycerate <-> 3-Phosphoglycerate  (cytosol)
   Genes: WP_001295305.1 or WP_000942344.1 or WP_005065328.1

15. Ethanol:NAD+ oxidoreductase (rxn00543_c0), EC 1.1.1.1, 1.1.1.71
   NAD + Ethanol <-> NADH + H+ + Acetaldehyde  (cytosol)
   Genes: WP_001299662.1 or WP_000845079.1 or WP_000168706.1 or WP_000301647.1

16. Acetaldehyde:NADP+ oxidoreductase (rxn00507_c0), EC 1.2.1.3, 1.2.1.4, 1.2.1.5
   H2O + NADP + Acetaldehyde <-> NADPH + Acetate + 2 H+  (cytosol)
   Genes: WP_000018747.1 or WP_000148969.1 or WP_001614076.1 or WP_001058812.1

17. alpha-D-Glucose 1-phosphate 1,6-phosphomutase (rxn00704_c0), EC 5.4.2.2, 5.4.2.5
   Glucose-1-phosphate <-> D-glucose-6-phosphate  (cytosol)
   Genes: WP_005049438.1

18. D-glucose 1-epimerase (rxn01171_c0), EC 5.1.3.3
   D-Glucose <-> beta-D-Glucose  (cytosol)
   Genes: WP_000931389.1